Citrate cycle (TCA cycle) in Methylophaga frappieri
Subsystem of KBase model GCF_000260965.1, a genome-scale metabolic model of Methylophaga frappieri. It holds 7 reactions and 7 genes.
The model file names no subsystems; reactions are grouped by the subsystem or pathway that their identifiers have in BiGG, VMH, KEGG or MetaCyc, so a group may be only a fragment of its pathway.

1. Succinate:CoA ligase (ADP-forming) (rxn00285_c0), EC 6.2.1.5
   ATP + CoA + Succinate <=> ADP + Phosphate + Succinyl-CoA  (cytosol)
   Genes: Q7C_RS02140 and Q7C_RS02145

2. (S)-malate hydro-lyase (fumarate-forming) (rxn00799_c0), EC 4.2.1.2
   L-Malate <=> H2O + Fumarate  (cytosol)
   Genes: Q7C_RS11795

3. Isocitrate:NADP+ oxidoreductase (decarboxylating) (rxn01387_c0), EC 1.1.1.42
   NADP + Isocitrate <=> NADPH + H+ + Oxalosuccinate  (cytosol)
   Genes: Q7C_RS00480

4. oxalosuccinate carboxy-lyase (2-oxoglutarate-forming) (rxn00199_c0), EC 1.1.1.42, 4.1.1.-
   H+ + Oxalosuccinate => CO2 + 2-Oxoglutarate  (cytosol)
   Genes: Q7C_RS00480

5. isocitrate hydro-lyase (cis-aconitate-forming) (rxn01388_c0), EC 4.2.1.3
   Isocitrate <=> H2O + cis-Aconitate  (cytosol)
   Genes: Q7C_RS00510 or Q7C_RS08580

6. citrate hydro-lyase (cis-aconitate-forming) (rxn00974_c0), EC 4.2.1.3, 4.2.1.4
   Citrate <=> H2O + cis-Aconitate  (cytosol)
   Genes: Q7C_RS00510 or Q7C_RS08580

7. acetyl-CoA:oxaloacetate C-acetyltransferase (thioester-hydrolysing) (rxn00256_c0), EC 2.3.3.1, 2.3.3.16, 2.3.3.3
   H2O + Acetyl-CoA + Oxaloacetate => CoA + H+ + Citrate  (cytosol)
   Genes: Q7C_RS05535